Path2Models BMID000000142008: Reactions with no subsystem (part 4 of 4)
Organism: Porphyromonas asaccharolytica (strain ATCC 25260 / DSM 20707 / VPI 4198)
518 reactions and 254 genes.

- H(+) + NH4(+) <=> NH4(+) in the intracellular. MNXR24226_i, no gene assigned.
- ATP + an N10-formyl-tetrahydrofolate + L-glutamate <=> ADP + an N10-formyl-tetrahydrofolate + phosphate in the intracellular. MNXR37110_i (EC 6.3.2.17), encoded by MetaCyc_GJ3V_1618_MONOMER.
- 5,10-methenyl-tetrahydropteroyl-[γ-Glu](n) + H2O <=> an N10-formyl-tetrahydrofolate in the intracellular. MNXR22733_i (EC 3.5.4.9), encoded by MetaCyc_GJ3V_322_MONOMER.
- a 5,10-methylene-tetrahydrofolate + ATP + L-glutamate <=> a 5,10-methylene-tetrahydrofolate + ADP + phosphate in the intracellular. MNXR37935_i (EC 6.3.2.17), encoded by MetaCyc_GJ3V_1618_MONOMER.
- diphosphate(3-) + AMP + α-linolenoyl-CoA <=> CoA + ATP + alpha-linolenate in the intracellular. MNXR55347_i (EC 6.2.1.3), encoded by MetaCyc_GJ3V_336_MONOMER or MetaCyc_GJ3V_1771_MONOMER.
- diphosphate(3-) + AMP + a 2,3,4-saturated fatty acyl CoA <=> CoA + ATP + a 2,3,4-saturated fatty acid in the intracellular. MNXR61858_i (EC 6.2.1.3), encoded by MetaCyc_GJ3V_336_MONOMER or MetaCyc_GJ3V_1771_MONOMER.
- diphosphate(3-) + AMP + eicosapentaenoyl-CoA <=> CoA + all-cis-5,8,11,14,17-icosapentaenoate + ATP in the intracellular. MNXR62726_i (EC 6.2.1.3), encoded by MetaCyc_GJ3V_336_MONOMER or MetaCyc_GJ3V_1771_MONOMER.
- caprate + CoA + ATP <=> diphosphate(3-) + AMP + decanoyl-CoA in the intracellular. MNXR1994_i (EC 6.2.1.3), no gene assigned.
- a 2-methyl branched 2,3,4-saturated fatty acid: + CoA + ATP <=> a 2-methyl branched 2,3,4-saturated fatty acyl-CoA: + diphosphate(3-) + AMP in the intracellular. RXN66-483, no gene assigned.
- diphosphate(3-) + AMP + linoleoyl-CoA(4-) <=> CoA + linoleate + ATP in the intracellular. MNXR2015_i (EC 6.2.1.3), encoded by MetaCyc_GJ3V_336_MONOMER or MetaCyc_GJ3V_1771_MONOMER.
- diphosphate(3-) + AMP + a 3-methyl-branched 2,3,4-saturated fatty acyl-CoA <=> CoA + ATP + a 3-methyl-branched 2,3,4-saturated fatty acid in the intracellular. MNXR64141_i (EC 6.2.1.-), no gene assigned.
- diphosphate(3-) + AMP + acyl-CoA <=> CoA + ATP + oleate in the intracellular. MNXR22988_i (EC 6.2.1.3), encoded by MetaCyc_GJ3V_336_MONOMER or MetaCyc_GJ3V_1771_MONOMER.
- diphosphate(3-) + AMP + oleoyl-CoA(4-) <=> CoA + ATP + oleate in the intracellular. MNXR2010_i (EC 6.2.1.3), encoded by MetaCyc_GJ3V_336_MONOMER or MetaCyc_GJ3V_1771_MONOMER.
- diphosphate(3-) + (Z)-15-tetracosenoyl-CoA + AMP <=> CoA + ATP + nervonate in the intracellular. MNXR55353_i (EC 6.2.1.3), encoded by MetaCyc_GJ3V_336_MONOMER or MetaCyc_GJ3V_1771_MONOMER.
- diphosphate(3-) + AMP + octanoyl-CoA(4-) <=> CoA + ATP + octanoate in the intracellular. MNXR2041_i (EC 6.2.1.2, 6.2.1.3), no gene assigned.
- diphosphate(3-) + AMP + a straight chain 2,3,4-saturated fatty acyl CoA <=> CoA + ATP + a straight chain 2,3,4-saturated fatty acid in the intracellular. MNXR64149_i (EC 6.2.1.-), no gene assigned.
- phytenate: C20H37O2 + ATP + CoA <=> phytenoyl-CoA: C41H68N7O17P3S + AMP + diphosphate(3-) in the intracellular. RXN66-480, encoded by MetaCyc_GJ3V_336_MONOMER or MetaCyc_GJ3V_1771_MONOMER.
- pristanate + CoA + ATP <=> pristanoyl-CoA + diphosphate(3-) + AMP in the intracellular. RXN66-484, no gene assigned.
- diphosphate(3-) + AMP + 3-[(3aS,4S,7aS)-7a-methyl-1,5-dioxo-octahydro-1H-inden-4-yl]propanoyl-CoA <=> CoA + ATP + 9,17-dioxo-1,2,3,4,10,19-hexanorandrostan-5-oate in the intracellular. MNXR22341_i (EC 6.2.1.3), encoded by MetaCyc_GJ3V_336_MONOMER or MetaCyc_GJ3V_1771_MONOMER.
- 2 H(+) + 3-oxocholest-4-en-26-oate + CoA + ATP <=> diphosphate(3-) + AMP + 3-oxocholest-4-en-26-oyl-CoA in the intracellular. MNXR62670_i (EC 6.2.1.3), encoded by MetaCyc_GJ3V_336_MONOMER or MetaCyc_GJ3V_1771_MONOMER.
- a biotinylated [BCCP monomer] + diphosphate(3-) + AMP <=> a [biotin-carboxyl-carrier protein monomer] + ATP + biotin in the intracellular. MNXR20176_i (EC 6.3.4.15), encoded by MetaCyc_GJ3V_1491_MONOMER.
- diphosphate(3-) + RNA <=> RNA + ribonucleoside triphosphate in the intracellular. MNXR14612_i (EC 2.7.7.48, 2.7.7.6), encoded by MetaCyc_GJ3V_350_MONOMER or MetaCyc_GJ3V_763_MONOMER or MetaCyc_GJ3V_764_MONOMER or MetaCyc_GJ3V_884_MONOMER.
- RNA + ribonucleoside diphosphate <=> RNA + phosphate in the intracellular. MNXR17217_i (EC 2.7.7.56, 2.7.7.8), encoded by MetaCyc_GJ3V_408_MONOMER.
- RNA + H2O <=> a 3' phosphooligonucleotide + nucleoside 3'-phosphate in the intracellular. MNXR61660_i (EC 3.1.27.1, 3.1.27.5), encoded by MetaCyc_GJ3V_260_MONOMER or MetaCyc_GJ3V_1708_MONOMER.
- H2O + a nucleoside 2',3'-cyclic phosphate <=> H(+) + nucleoside 3'-phosphate in the intracellular. Nucleoside-2',3'-cyclic-phosphate 3'-nucleotidohydrolase (EC 3.1.4.16), encoded by MetaCyc_GJ3V_705_MONOMER or MetaCyc_GJ3V_238_MONOMER.
- H2O + ribonucleoside triphosphate <=> 2 H(+) + ribonucleoside diphosphate + phosphate in the intracellular. NTP phosphohydrolase (EC 3.6.1.15, 3.6.4.13), encoded by MetaCyc_GJ3V_1493_MONOMER.
- thioredoxin + ribonucleoside diphosphate <=> thioredoxin disulfide + H2O + 2'-deoxyribonucleoside diphosphate in the intracellular. 2'-Deoxyribonucleoside diphosphate:oxidized-thioredoxin 2'-oxidoreductase (EC 1.17.4.1), encoded by MetaCyc_GJ3V_1281_MONOMER.
- thioredoxin + ribonucleoside triphosphate <=> thioredoxin disulfide + H2O + 2'-deoxyribonucleoside triphosphate in the intracellular. 2'-Deoxyribonucleoside triphosphate:oxydized-thioredoxin 2'-oxidoreductase (EC 1.17.4.2), encoded by MetaCyc_GJ3V_1451_MONOMER.
- thioredoxin <=> thioredoxin disulfide + 2 e(-) in the intracellular. MNXR64198_i, no gene assigned.
- H2O + thiamine(1+) monophosphate(2-) <=> thiamine(1+) + phosphate in the intracellular. MNXR5047_i (EC 3.1.3.2), encoded by MetaCyc_GJ3V_1512_MONOMER.
- H(+) + AMP + Thiamine diphosphate <=> ATP + thiamine(1+) in the intracellular. MNXR57101_i (EC 2.7.6.2), no gene assigned.
- fluoroacetaldehyde + glycerone phosphate <=> 5-fluoro-5-deoxy-d-ribulose-1-phosphate in the intracellular. MNXR21689_i, no gene assigned.
- 5-fluoro-5-deoxy-D-ribose-1-phosphate <=> 5-fluoro-5-deoxy-d-ribulose-1-phosphate in the intracellular. MNXR21688_i (EC 5.3.1.-), no gene assigned.
- H(+) + 2-iminoacetate + hydrogen peroxide <=> glycine + dioxygen in the intracellular. MNXR22261_i (EC 1.4.3.19), no gene assigned.
- 2 H(+) + 2 superoxide <=> hydrogen peroxide + dioxygen in the intracellular. superoxide:superoxide oxidoreductase (EC 1.15.1.1), encoded by MetaCyc_GJ3V_725_MONOMER.
- 2 Fe(2+) + 2 dioxygen <=> 2 Fe(3+) + 2 superoxide in the intracellular. MNXR22215_i, no gene assigned.
- (6R)-5,10-methylenetetrahydrofolate + H2O <=> formaldehyde + (6S)-5,6,7,8-tetrahydrofolate in the intracellular. R09093, no gene assigned.
- (6S)-5,6,7,8-tetrahydrofolate + N-formylmethionyl-tRNA(fMet) <=> 10-formyltetrahydrofolate(2-) + L-methionyl-tRNA(fMet) in the intracellular. MNXR62026_i (EC 2.1.2.9), encoded by MetaCyc_GJ3V_1469_MONOMER.
- 2 a biotinylated [BCCP monomer] <=> a biotinylated [BCCP dimer] in the intracellular. MNXR22800_i, no gene assigned.
- 2-iminoacetate + C15815 + L-tyrosine zwitterion <=> 4-methyl-5-(2-phosphonatooxyethyl)thiazole(2-) in the intracellular. R07465, encoded by PORAS_RS04975 [Poras_0997].
- 4-methyl-5-(2-phosphonatooxyethyl)thiazole(2-) <=> C15815 + 1-deoxy-D-xylulose 5-phosphate(2-) + L-tyrosine zwitterion in the intracellular. R07464, encoded by PORAS_RS04975 [Poras_0997] or hydG [Poras_0729] or thiH [Poras_0996].
- sn-glycerol 1-phosphate(2-) + a diacylglycerol prolipoprotein <=> a prolipoprotein + sn-glycerol 3-phosphate(2-) in the intracellular. MNXR63856_i, encoded by MetaCyc_GJ3V_1246_MONOMER.
- (6R)-5,10-methenyltetrahydrofolate + ADP + phosphate <=> (6S)-5-formyltetrahydrofolate(2-) + ATP in the intracellular. MNXR2316_i (EC 6.3.3.2), encoded by MetaCyc_GJ3V_511_MONOMER.
- H(+) + serine zwitterion + phosphate <=> H(+) + O-phosphonatooxyserine(2-) + H2O in the intracellular. MNXR56429_i (EC 3.1.3.3), encoded by MetaCyc_GJ3V_1561_MONOMER.
- H(+) + UDP-N-acetylmuramoyl-L-alanyl-gamma-D-glutamyl-L-lysyl-D-alanyl-D-alanine(3-) + ADP + phosphate <=> ATP + D-alanyl-D-alanine + UDP-N-acetylmuramoyl-L-alanyl-D-gamma-glutamyl-L-lysine(3-) in the intracellular. MNXR26369_i (EC 6.3.2.10), encoded by MetaCyc_GJ3V_1400_MONOMER or MetaCyc_GJ3V_1551_MONOMER.
- a peptidoglycan dimer (meso-diaminopimelate containing) + 2 H2O <=> a peptidoglycan with D,D cross-links (meso-diaminopimelate containing) + 2 D-alanine zwitterion + Undecaprenyl diphosphate in the intracellular. MNXR62348_i (EC 3.4.16.4), encoded by MetaCyc_GJ3V_719_MONOMER.
- 4 H2O + 2 a peptidoglycan dimer (mycobacteria) <=> H(+) + a peptidoglycan with D,D cross-links (mycobacteria) + 4 D-alanine zwitterion + ω, mono-trans,octa-cis-decaprenyl diphosphate in the intracellular. MNXR21182_i, encoded by MetaCyc_GJ3V_1759_MONOMER.
- H(+) + ω, mono-trans,octa-cis-decaprenyl diphosphate + a peptidoglycan dimer (mycobacteria) <=> 2 N-acetylglucosamine--N-acetylmuramyl-(pentapeptide) pyrophosphoryl-decaprenol in the intracellular. MNXR21372_i (EC 2.4.1.-), no gene assigned.
- H(+) + N-acetylglucosamine--N-acetylmuramyl-(pentapeptide) pyrophosphoryl-decaprenol + UDP <=> N-acetylmuramoyl-pentapeptide-diphospho-decaprenol + UDP-N-acetyl-alpha-D-glucosamine(2-) in the intracellular. MNXR62270_i (EC 2.4.1.227), encoded by MetaCyc_GJ3V_1339_MONOMER.
- UDP-N-acetylmuramoyl-L-alanyl-D-glutamyl-6-carboxy-L-lysyl-D-alanyl-D-alanine + trans,octacis-decaprenyl phosphate <=> N-acetylmuramoyl-pentapeptide-diphospho-decaprenol + UMP(2-) in the intracellular. MNXR62269_i (EC 2.7.8.-), encoded by MetaCyc_GJ3V_178_MONOMER.
- UMP(2-) + H2O <=> uridine + phosphate in the intracellular. RXN-14025, no gene assigned.
- ditrans,octacis-undecaprenyl phosphate + UDP-N-acetylmuramoyl-L-alanyl-γ-D-glutamyl-L-lysyl-D-alanine <=> N-acetylmuramoyl-L-alanyl-γ-D-glutamyl-L-lysyl- D-alanyl-diphosphoundecaprenol + UMP(2-) in the intracellular. MNXR37391_i (EC 2.7.8.13), encoded by MetaCyc_GJ3V_178_MONOMER.
- UDP-N-acetylmuramoyl-L-alanyl-gamma-D-glutamyl-L-lysyl-D-alanyl-D-alanine(3-) + ditrans,octacis-undecaprenyl phosphate <=> undecaprenyldiphosphonato-N-acetylmuramoyl-L-alanyl-D-gamma-glutamyl-L-lysyl-D-alanyl-D-alanine + UMP(2-) in the intracellular. MNXR36198_i (EC 2.7.8.13), encoded by MetaCyc_GJ3V_178_MONOMER.
- H2O + UDP-sugar <=> 2 H(+) + alpha-D-hexose 1-phosphate(2-) + UMP(2-) in the intracellular. MNXR64216_i (EC 3.6.1.45), encoded by MetaCyc_GJ3V_1294_MONOMER.
- UMP(2-) + α-D-galactosyl-diphosphoundecaprenol <=> ditrans,octacis-undecaprenyl phosphate + UDP-alpha-D-galactose in the intracellular. MNXR61617_i (EC 2.7.8.6), encoded by MetaCyc_GJ3V_577_MONOMER.
- 4 H2O + 2 a peptidoglycan dimer (mycobacteria) <=> H(+) + a peptidoglycan with L,D cross-links (mycobacteria) + 4 D-alanine zwitterion + ω, mono-trans,octa-cis-decaprenyl diphosphate in the intracellular. MNXR21181_i, no gene assigned.
- H(+) + a peptidoglycan dimer (S. aureus) + Undecaprenyl diphosphate <=> 2 undecaprenyldiphospho-N-acetyl-(N-acetylglucosaminyl)muramoyl-L-alanyl-D-isoglutaminyl-(glycyl)5-L-lysyl-D-alanyl-D-alanine in the intracellular. MNXR62347_i (EC 2.4.1.129), encoded by MetaCyc_GJ3V_176_MONOMER or MetaCyc_GJ3V_719_MONOMER or MetaCyc_GJ3V_1759_MONOMER.
- H(+) + a peptidoglycan dimer (E. faeciums) + Undecaprenyl diphosphate <=> 2 N-acetylmuramoyl-L-alanyl-D-isoglutaminyl-N-(β-D-asparaginyl)-L-lysyl-D-alanyl-D-alanine-diphosphoundecaprenyl-N-acetylglucosamine in the intracellular. MNXR62357_i (EC 2.4.1.129), encoded by MetaCyc_GJ3V_176_MONOMER or MetaCyc_GJ3V_719_MONOMER or MetaCyc_GJ3V_1759_MONOMER.
- undecaprenyldiphosphonato-N-acetyl-(N-acetylglucosaminyl)muramoyl-L-alanyl-gamma-D-glutamyl-L-lysyl-D-alanyl-D-alanine + peptidoglycan <=> peptidoglycan + Undecaprenyl diphosphate in the intracellular. MNXR61525_i (EC 2.4.1.129), encoded by MetaCyc_GJ3V_176_MONOMER or MetaCyc_GJ3V_719_MONOMER or MetaCyc_GJ3V_1759_MONOMER.
- H(+) + a peptidoglycan dimer (meso-diaminopimelate containing) + Undecaprenyl diphosphate <=> 2 N-acetylmuramoyl-L-alanyl-D-glutamyl-meso-2,6-diaminopimelyl-D-alanyl-D-alanine-diphosphoundecaprenyl-N-acetylglucosamine in the intracellular. MNXR63920_i (EC 2.4.1.129), encoded by MetaCyc_GJ3V_176_MONOMER or MetaCyc_GJ3V_719_MONOMER or MetaCyc_GJ3V_1759_MONOMER.
- H(+) + a peptidoglycan dimer (tetrapeptide) + Undecaprenyl diphosphate <=> 2 N-acetylmuramoyl-L-alanyl-D-isoglutaminyl-N-(β-D-asparaginyl)-L-lysyl-D-alanine-diphosphoundecaprenyl-N-acetylglucosamine in the intracellular. MNXR62355_i (EC 2.4.1.129), encoded by MetaCyc_GJ3V_176_MONOMER or MetaCyc_GJ3V_719_MONOMER or MetaCyc_GJ3V_1759_MONOMER.
- H2O + N-substituted aminoacyl-tRNA <=> an N-substituted amino acid + polynucleotide in the intracellular. MNXR61873_i (EC 3.1.1.29), encoded by MetaCyc_GJ3V_473_MONOMER.
- H2O + Asn-tRNA(Asn) <=> 2 H(+) + L-asparagine zwitterion + tRNA(Asn) in the intracellular. MNXR62606_i (EC 3.1.1.29), encoded by MetaCyc_GJ3V_473_MONOMER.
- GlcNAc-1,6-anhMurNAc-L-Ala-γ-D-Glu-DAP-D-Ala + H2O <=> N-acetyl-β-D-glucosamine(anhydrous)-N-acetylmuramate + L-alanyl-gamma-D-glutamyl-meso-diaminopimelate-D-alanine in the intracellular. MNXR24228_i (EC 3.5.1.28), encoded by MetaCyc_GJ3V_285_MONOMER.
- N-acetyl-beta-D-glucosamine + 1,6-anhydro-N-acetyl-beta-muramate <=> N-acetyl-β-D-glucosamine(anhydrous)-N-acetylmuramate + H2O in the intracellular. MNXR63890_i (EC 3.2.1.52), encoded by MetaCyc_GJ3V_683_MONOMER.
- ADP + phosphate + 4-(2'-carboxyphenyl)-4-oxobutyryl-CoA <=> CoA + 2-succinatobenzoate + ATP in the intracellular. MNXR37688_i (EC 6.2.1.26), encoded by MetaCyc_GJ3V_1497_MONOMER.
- ethanol + phosphate <=> ethyl phosphate(2-) + H2O in the intracellular. MNXR23435_i (EC 3.1.3.1), encoded by MetaCyc_GJ3V_1756_MONOMER.
- H2O + bleomycin <=> a deamido-bleomycin in the intracellular. MNXR61793_i (EC 3.4.22.40), encoded by MetaCyc_GJ3V_1495_MONOMER.
- ATP + cob(I)yrinate a,c-diamide <=> adenosylcob(III)yrinate a,c-diamide + triphosphate(4-) in the intracellular. MNXR62102_i (EC 2.5.1.17), encoded by MetaCyc_GJ3V_161_MONOMER or MetaCyc_GJ3V_412_MONOMER.
- H(+) + GMP(3-) + adenosylcobalamin 5'-phosphate <=> adenosylcobinamide-GDP + alpha-ribazole 5'-phosphate(2-) in the intracellular. MNXR11325_i (EC 2.7.8.26), encoded by MetaCyc_GJ3V_198_MONOMER.
- CMP + H2O <=> cytidine + phosphate in the intracellular. RXN-14026, no gene assigned.
- (S)-4,5-dihydroxypentane-2,3-dione <=> (2R,4S)-2-methyl-2,4-dihydroxydihydrofuran-3-one in the intracellular. MNXR62124_i, no gene assigned.
- H2O + (2R,4S)-2-methyl-2,4-dihydroxydihydrofuran-3-one <=> (2R,4S)-2-methyltetrahydrofuran-2,3,3,4-tetrol in the intracellular. MNXR62125_i, no gene assigned.
- (S)-methylmalonyl-CoA <=> (R)-methylmalonyl-CoA in the intracellular. MNXR62032_i (EC 5.1.99.1), encoded by MetaCyc_GJ3V_127_MONOMER.
- double-stranded DNA <=> a 5' phosphodinucleotide + a 5'-phosphooligonucleotide in the intracellular. MNXR61645_i (EC 3.1.21.1), encoded by MetaCyc_GJ3V_899_MONOMER or MetaCyc_GJ3V_1052_MONOMER.
- AMP + RNase II substrate with no poly-A tail <=> RNase II poly-A substrate mRNA in the intracellular. MNXR24324_i (EC 3.1.13.1), encoded by MetaCyc_GJ3V_260_MONOMER or MetaCyc_GJ3V_1708_MONOMER or MetaCyc_GJ3V_914_MONOMER.
- glycolaldehyde + 2-amino-6-(hydroxymethyl)-7,8-dihydropteridin-4-ol <=> 7,8-dihydromonapterin in the intracellular. MNXR62226_i (EC 4.1.2.25), encoded by MetaCyc_GJ3V_57_MONOMER.
- H(+) + N-acetyl-D-glucosamine 6-phosphate + ADP <=> N-acetyl-beta-D-glucosamine + ATP in the intracellular. MNXR20567_i (EC 2.7.1.59), encoded by MetaCyc_GJ3V_605_MONOMER.
- H(+) + ADP + a protein-L-tyrosine phosphate <=> ATP + a [protein]-L-tyrosine in the intracellular. MNXR19561_i (EC 2.7.10.1, 2.7.10.2), encoded by MetaCyc_GJ3V_819_MONOMER.
- H2O + a protein-L-tyrosine phosphate <=> a [protein]-L-tyrosine + phosphate in the intracellular. MNXR20666_i (EC 3.1.3.48), encoded by MetaCyc_GJ3V_1421_MONOMER.
- peptidylproline (ω = 180) <=> peptidylproline (ω = 0) in the intracellular. MNXR49336_i (EC 5.2.1.8), encoded by MetaCyc_GJ3V_221_MONOMER or MetaCyc_GJ3V_227_MONOMER or MetaCyc_GJ3V_793_MONOMER or MetaCyc_GJ3V_831_MONOMER or MetaCyc_GJ3V_1073_MONOMER or MetaCyc_GJ3V_1686_MONOMER or MetaCyc_GJ3V_794_MONOMER or MetaCyc_GJ3V_795_MONOMER.
- an AP(apurinic or apyrimidinic) site created by glycosylic bond cleavage <=> AP site removed from DNA in the intracellular. MNXR19648_i (EC 3.1.21.2), encoded by MetaCyc_GJ3V_154_MONOMER.
- 5'-chloro-5'-deoxyadenosine + phosphate <=> 5-chloro-5-deoxyribose 1-phosphate + adenine in the intracellular. MNXR21667_i (EC 2.4.2.1), encoded by MetaCyc_GJ3V_779_MONOMER.
- 5'-deoxy-5'-fluoroadenosine + phosphate <=> 5-fluoro-5-deoxy-D-ribose-1-phosphate + adenine in the intracellular. MNXR21687_i (EC 2.4.2.1), encoded by MetaCyc_GJ3V_779_MONOMER.
- H(+) + alpha-D-galactose 1-phosphate(2-) + ADP <=> ATP + alpha-D-galactose in the intracellular. MNXR20373_i (EC 2.7.1.6), no gene assigned.
- a tRNA pseudouridine38-40 <=> a tRNA uridine38-40 in the intracellular. MNXR48354_i (EC 5.4.99.12), encoded by MetaCyc_GJ3V_807_MONOMER or MetaCyc_GJ3V_1360_MONOMER or MetaCyc_GJ3V_1694_MONOMER.
- H(+) + a dolichyl phosphate + GDP-alpha-D-mannose <=> GDP(2-) + a dolichyl β-D-mannosyl phosphate in the intracellular. MNXR61591_i (EC 2.4.1.83), encoded by MetaCyc_GJ3V_125_MONOMER.
- H2O + dGDP + an oxidized NrdH glutaredoxin-like protein <=> GDP(2-) + a reduced NrdH glutaredoxin-like protein in the intracellular. MNXR63988_i (EC 1.17.4.-), no gene assigned.
- H2O + dADP + an oxidized NrdH glutaredoxin-like protein <=> ADP + a reduced NrdH glutaredoxin-like protein in the intracellular. MNXR63987_i (EC 1.17.4.-), no gene assigned.
- CDP + an oxidized NrdH glutaredoxin-like protein <=> H2O + dCDP + a reduced NrdH glutaredoxin-like protein in the intracellular. MNXR62119_i (EC 1.17.4.-), no gene assigned.
- UDP + a reduced NrdH glutaredoxin-like protein <=> H2O + dUDP + an oxidized NrdH glutaredoxin-like protein in the intracellular. MNXR63986_i (EC 1.17.4.-), no gene assigned.
- H(+) + guanosine 3',5'-bis(diphosphate) + AMP <=> ATP + GDP(2-) in the intracellular. MNXR55552_i (EC 2.7.6.5), encoded by MetaCyc_GJ3V_963_MONOMER or MetaCyc_GJ3V_1165_MONOMER.
- crotonoyl-CoA(4-) + a reduced electron-transfer flavoprotein <=> an oxidized electron-transfer flavoprotein + butanoyl-CoA in the intracellular. MNXR20180_i (EC 1.3.8.1), encoded by MetaCyc_GJ3V_595_MONOMER or MetaCyc_GJ3V_1665_MONOMER.
- acetoacetate + butanoyl-CoA <=> butyrate + acetoacetyl-CoA in the intracellular. MNXR61623_i (EC 2.8.3.9), encoded by MetaCyc_GJ3V_585_MONOMER or MetaCyc_GJ3V_594_MONOMER.
- H2O + adenosylcobalamin 5'-phosphate <=> adenosylcobalamin + phosphate in the intracellular. MNXR9339_i (EC 3.1.3.73), no gene assigned.
- purine ribonucleoside + arsenate(2-) <=> ribose-1-arsenate + purine nucleobase in the intracellular. MNXR37677_i (EC 2.4.2.1), encoded by MetaCyc_GJ3V_779_MONOMER.
- a purine 2'-deoxyribonucleoside: + phosphate <=> purine nucleobase + 2-deoxy-alpha-D-ribose 1-phosphate(2-) in the intracellular. RXN-14029, encoded by MetaCyc_GJ3V_779_MONOMER.
- purine ribonucleoside + phosphate <=> alpha-D-ribose 1-phosphate(2-) + purine nucleobase in the intracellular. MNXR37237_i (EC 2.4.2.1), encoded by MetaCyc_GJ3V_779_MONOMER.
- a cis-Δ3-decenoyl-[acp] <=> a trans-Δ2-decenoyl-[acp] in the intracellular. MNXR20037_i (EC 5.3.3.14), no gene assigned.
- H(+) + phenol + sulfate <=> aryl sulfate + H2O in the intracellular. aryl-sulfate sulfohydrolase (EC 3.1.6.1), encoded by MetaCyc_GJ3V_1187_MONOMER or MetaCyc_GJ3V_1513_MONOMER or MetaCyc_GJ3V_1514_MONOMER.
- cellodextrin <=> cellulose + H2O in the intracellular. MNXR49662_i (EC 3.2.1.4), encoded by MetaCyc_GJ3V_459_MONOMER or MetaCyc_GJ3V_1065_MONOMER or MetaCyc_GJ3V_1501_MONOMER.
- a 3'-terminal unsaturated sugar + a 5'-phosphopolynucleotide <=> a DNA containing abasic site in the intracellular. MNXR20028_i (EC 4.2.99.18), encoded by MetaCyc_GJ3V_741_MONOMER.
- a DNA containing a apyrimidinic site <=> a damaged DNA pyrimidine in the intracellular. MNXR24138_i (EC 4.2.99.18), encoded by MetaCyc_GJ3V_741_MONOMER.
- single-stranded DNA <=> a short RNA Segment in the intracellular. MNXR63873_i (EC 2.7.7.-), encoded by MetaCyc_GJ3V_870_MONOMER.
- a 16S rRNA pseudouridine516 <=> a 16S rRNA uridine516 in the intracellular. MNXR9196_i (EC 5.4.99.19), encoded by MetaCyc_GJ3V_1358_MONOMER.
- H2O + an N-acetyl-D-galactosalaminyl-[glycoprotein] <=> Polysaccharide + N-acetyl-beta-D-galactosamine in the intracellular. MNXR62415_i (EC 3.2.1.52), encoded by MetaCyc_GJ3V_683_MONOMER.
- H2O + beta-D-GlcpNAc-(1->4)-beta-D-GlcpNAc-(1->4)-beta-D-GlcpNAc <=> N-acetyl-D-glucosamine + N,N'-diacetylchitobiose in the intracellular. MNXR62645_i (EC 3.2.1.52), encoded by MetaCyc_GJ3V_683_MONOMER.
- H2O + a glycopeptide-D-mannosyl-N4-(N-acetyl-D-glucosaminyl)2-asparagine <=> a glycopeptide-D-mannosyl-N4-N-acetyl-D-glucosamine + N-acetyl-D-glucosamine-asparagine in the intracellular. MNXR61732_i (EC 3.2.1.96), encoded by MetaCyc_GJ3V_744_MONOMER.
- an N-acetyl-β-D-hexosaminide + H2O <=> an N-acetyl-β-D-hexosamine + A in the intracellular. MNXR61712_i (EC 3.2.1.52), encoded by MetaCyc_GJ3V_683_MONOMER.
- DNA combined with exogenous DNA to form a recombinational junction <=> resolution of recombinational junction formation of two intact strands in the intracellular. MNXR19655_i (EC 3.1.22.4), encoded by MetaCyc_GJ3V_746_MONOMER or MetaCyc_GJ3V_1674_MONOMER.
- (S)-4,5-dihydroxypentane-2,3-dione <=> (2S,4S)-2-methyl-2,4-dihydroxydihydrofuran-3-one in the intracellular. MNXR20792_i, no gene assigned.
- H2O + (2S,4S)-2-methyl-2,4-dihydroxydihydrofuran-3-one <=> (2S,4S)-2-methyl-2,3,3,4-tetrahydroxytetrahydrofuran in the intracellular. MNXR20794_i, no gene assigned.
- 2-Hydroxy-2,4-pentadienoate <=> (3Z)-2-oxopent-3-enoate in the intracellular. MNXR63002_i, no gene assigned.
- ADP + single-stranded DNA + phosphate <=> a supercoiled duplex DNA + ATP in the intracellular. MNXR63871_i, encoded by MetaCyc_GJ3V_1074_MONOMER or MetaCyc_GJ3V_1114_MONOMER or MetaCyc_GJ3V_1147_MONOMER or MetaCyc_GJ3V_1307_MONOMER.
- glycine + L-tyrosine zwitterion + L-aspartate(1-) + L-lysinium(1+) + L-threonine zwitterion + L-isoleucine zwitterion + L-leucine zwitterion + L-valine zwitterion + L-argininium(1+) + L-asparagine zwitterion + glutamate(1-) + L-glutamine zwitterion + L-proline + L-histidine zwitterion + L-alanine zwitterion + L-serine + L-cysteine zwitterion + L-methionine zwitterion + L-phenylalanine + L-tryptophan zwitterion + AMP + GMP(3-) + CMP + UMP(2-) + dAMP + dGMP(2-) + dCMP(2-) + dTMP + glycogen + ATP => ADP + phosphate + biomass in the biomass. BIOMASS_REACTION, no gene assigned.
- ATP + long chain polyphosphate <=> long chain polyphosphate + ADP in the intracellular. MNXR20651_i (EC 2.7.4.1), encoded by MetaCyc_GJ3V_1388_MONOMER.
- 2 H(+) + 2 a reduced c-type cytochrome + pyruvate <=> 2 ferricytochrome c + (R)-lactate in the intracellular. MNXR61920_i (EC 1.1.2.4), encoded by MetaCyc_GJ3V_724_MONOMER.
- pyruvate + hydroxylamine <=> H2O + pyruvate oxime in the intracellular. MNXR22557_i, no gene assigned.